pentose phosphate pathway (non-oxidative branch) in an organism or community that the file does not name
Subsystem of output_orthofinder_from_UTI89 (PaulineGHG/aucomana), a genome-scale metabolic model of an organism or community that the file does not name. It holds 5 reactions and 6 genes.

1. transketolase II (1TRANSKETO-RXN)
   D-sedoheptulose 7-phosphate + D-glyceraldehyde 3-phosphate <=> D-ribose 5-phosphate + D-xylulose 5-phosphate  (cytosol)
   Genes: (SF2507) or (SF2507) or (SF2925)

2. ribose 5-phosphate isomerase B (RIB5PISOM-RXN)
   D-ribose 5-phosphate <=> D-ribulose 5-phosphate  (cytosol)
   Genes: SF2899

3. D-ribulose-5-phosphate 3-epimerase (RIBULP3EPIM-RXN)
   D-ribulose 5-phosphate <=> D-xylulose 5-phosphate  (cytosol)
   Genes: SF3404

4. transketolase II (2TRANSKETO-RXN)
   D-erythrose 4-phosphate + D-xylulose 5-phosphate <=> β-D-fructofuranose 6-phosphate + D-glyceraldehyde 3-phosphate  (cytosol)
   Genes: (SF2507) or (SF2507) or (SF2925)

5. transaldolase B (TRANSALDOL-RXN)
   D-sedoheptulose 7-phosphate + D-glyceraldehyde 3-phosphate <=> β-D-fructofuranose 6-phosphate + D-erythrose 4-phosphate  (cytosol)
   Genes: (SF2506) or (SF0009)